AGORA2 Cutibacterium acnes HL103PA1: Reactions with no subsystem
Organism: Cutibacterium acnes HL103PA1
23 reactions and 54 genes.

1. ATP synthase (four protons for one ATP) (ATPS4), EC 3.6.3.14
   ADP [cytosol] + 4 H+ [extracellular space] + phosphate [cytosol] -> ATP [cytosol] + H2O [cytosol] + 3 H+ [cytosol]
   Genes: HMPREF9341_RS04670 and unknown gene and HMPREF9341_RS04665 and unknown gene and HMPREF9341_RS04690 and unknown gene and HMPREF9341_RS04655 and HMPREF9341_RS04650 and HMPREF9341_RS04660

2. cytochrome-c oxidase (2 protons) (CYO1b), EC 1.9.3.1
   2 Ferrocytochrome C + 2 H+ + 0.5 O2 -> 2 Ferricytochrome c + H2O  (cytosol)
   Genes: HMPREF9341_RS02285 or HMPREF9341_RS02290 or HMPREF9341_RS02340

3. cytochrome-c oxidase (H+/e- = 2) (CYOO3), EC 1.9.3.1
   2 Ferrocytochrome C [cytosol] + 6 H+ [cytosol] + 0.5 O2 [cytosol] -> 2 Ferricytochrome c [cytosol] + H2O [cytosol] + 4 H+ [extracellular space]
   Genes: HMPREF9341_RS02285 and HMPREF9341_RS02340 and unknown gene and HMPREF9341_RS02290

4. cytochrome oxidase bd (ubiquinol-8: 2 protons) (CYTBD), EC 1.10.3.14
   2 H+ [cytosol] + 0.5 O2 [cytosol] + Ubiquinol-8 [cytosol] -> H2O [cytosol] + 2 H+ [extracellular space] + Ubiquinone-8 [cytosol]
   Genes: 765061.3.570_19.peg or 765061.3.571_17.peg

5. Fe2 NAD oxidoreductase (FE2DH)
   2 Fe2+ + H+ + NAD+ <-> 2 Fe3+ + NADH  (cytosol)
   Genes: HMPREF9341_RS10100

6. bio1
   0.0079397 10-Formyltetrahydrofolate + 0.0079397 2-Demethylmenaquinone 8 + 0.0079397 5-Methyltetrahydrofolate + 0.0079397 acyl carrier protein + 0.0018061 Peptidoglycan polymer (n subunits) + 0.0079397 Adenosylcobalamin + 0.0018061 Anteisoheptadecanoyllipoteichoic acid (n=24), linked, unsubstituted + 0.0018061 Anteisoheptadecanoyllipoteichoic acid (n=24), linked, N-acetyl-D-glucosamine + 0.0018061 Anteisoheptadecanoyllipoteichoic acid (n=24), linked, D-alanine substituted + 0.0018061 Anteisoheptadecanoyllipoteichoic acid (n=24), linked, glucose substituted + 0.26756 L-alanine + 0.0079397 S-Adenosyl-L-methionine + 0.1934 L-arginine + 0.14833 L-asparagine + 0.14833 L-aspartate + 41.2914 ATP + 0.0079397 calcium(2+) + 0.0079397 Chloride + 0.0085871 cardiolipin (tetraoctadecanoyl, n-C18:0) + 0.0085871 cardiolipin (14-methyl-hexadecanoyl, anteiso-C17) + 0.0085871 cardiolipin (15-methyl-hexadecanoyl, iso-C17) + 0.0079397 CoA + 0.0079397 Co2+ + 0.026124 CTP + 0.0079397 Cu2+ + 0.056954 L-cysteine + 0.010721 dATP + 0.016149 dCTP + 0.016149 dGTP + DNA replication + 0.010721 dTTP + 0.0079397 FAD + 0.0079397 Fe2+ + 0.0079397 Fe3+ + 0.261 L-glutamine + 0.261 L-glutamate + 0.40933 Glycine + 0.0018061 glycerol teichoic acid (n=45), linked, unsubstituted + 0.0018061 glycerol teichoic acid (n=45), linked, D-ala substituted + 0.0018061 glycerol teichoic acid (n=45), linked, glucose substituted + 0.0079397 Reduced glutathione + 0.042403 GTP + 41.257 H+ + 0.081948 L-histidine + 0.0018061 Isoheptadecanoyllipoteichoic acid (n=24), linked, unsubstituted + 0.0018061 Isoheptadecanoyllipoteichoic acid (n=24), linked, N-acetyl-D-glucosamine + 0.0018061 Isoheptadecanoyllipoteichoic acid (n=24), linked, D-alanine substituted + 0.0018061 Isoheptadecanoyllipoteichoic acid (n=24), linked, glucose substituted + 0.27043 L-isoleucine + 0.0079397 potassium + 0.34746 L-leucine + 0.3237 L-lysine + 0.1135 L-methionine + 0.0079397 magnesium + 0.0079397 Mn2+ + 0.0079397 Menaquinone 8 + 0.0079397 NAD+ + 0.0079397 NADP+ + 0.0085871 phosphatidylethanolamine (dioctadecanoyl, n-C18:0) + 0.0085871 Phosphatidylethanolamine (14-methyl-hexadecanoyl, anteiso-C17) + 0.0085871 Phosphatidylethanolamine (15-methyl-hexadecanoyl, iso-C17) + 0.0085871 Phosphatidylglycerol (dioctadecanoyl, n-C18:0) + 0.0085871 Phosphatidylglycerol (14-methyl-hexadecanoyl, anteiso-C17) + 0.0085871 Phosphatidylglycerol (15-methyl-hexadecanoyl, iso-C17) + 0.17619 L-phenylalanine + 0.0079397 Protoheme + 0.16103 L-proline + Protein biosynthesis + 0.0079397 Putrescine + 0.0079397 Pyridoxal 5-phosphate + 0.0079397 Ubiquinone-8 + 0.0079397 Riboflavin + RNA transcription + 0.21675 L-serine + 0.0079397 Siroheme + 0.0079397 sulfate + 0.0079397 Spermidine + 0.0018061 Stearoyllipoteichoic acid (n=24), linked, unsubstituted + 0.0018061 Stearoyllipoteichoic acid (n=24), linked, N-acetyl-D-glucosamine + 0.0018061 Stearoyllipoteichoic acid (n=24), linked, D-alanine substituted + 0.0018061 Stearoyllipoteichoic acid (n=24), linked, glucose substituted + 0.0018061 minor teichoic acid (acetylgalactosamine glucose phosphate, n=30) + 0.0079397 5,6,7,8-Tetrahydrofolate + 0.0079397 Thiamine diphosphate + 0.18684 L-threonine + 0.054496 L-tryptophan + 0.11104 L-tyrosine + 0.0018061 Undecaprenyl diphosphate + 0.001806 UDP-D-glucuronate + 0.028225 UTP + 0.30772 L-valine + 0.0079397 Zinc -> 0.0072242 Peptidoglycan polymer (n-1 subunits) + 41.257 ADP + 0.0079397 apoprotein + Produced biomass + 0.0079397 Cobinamide + 0.0079397 5,6-Dimethylbenzimidazole + 45.354 H2O + 41.2491 phosphate + 0.18489 Diphosphate  (cytosol)

7. flavin reductase (NAD) (FLVRx), EC 1.5.1.36, 1.5.1.41
   H+ + NADH + Riboflavin -> NAD+ + Reduced riboflavin  (cytosol)
   Genes: HMPREF9341_RS00465

8. hydrogenase (ubiquinone-8: 2 protons) (HYD1), EC 1.12.99.6
   Hydrogen [cytosol] + 2 H+ [cytosol] + Ubiquinone-8 [cytosol] -> 2 H+ [extracellular space] + Ubiquinol-8 [cytosol]
   Genes: unknown gene and HMPREF9341_RS08190 and unknown genes

9. NADH dehydrogenase (ubiquinone-8 ) (NADH5), EC 1.6.5.3
   H+ + NADH + Ubiquinone-8 -> NAD+ + Ubiquinol-8  (cytosol)
   Genes: WP_002522008.1 or HMPREF9341_RS08300 or WP_002512868.1 or WP_002514904.1 or WP_032507978.1 or WP_002514905.1

10. NADH dehydrogenase (ubiquinone-8 & 3.5 protons) (NADH6), EC 1.6.5.3
   4.5 H+ [cytosol] + NADH [cytosol] + Ubiquinone-8 [cytosol] -> 3.5 H+ [extracellular space] + NAD+ [cytosol] + Ubiquinol-8 [cytosol]
   Genes: HMPREF9341_RS01225 and HMPREF9341_RS01200 and HMPREF9341_RS01220 and HMPREF9341_RS01230 and HMPREF9341_RS01165 and HMPREF9341_RS01215 and (HMPREF9341_RS07735 or HMPREF9341_RS01180) and (HMPREF9341_RS01205 or HMPREF9341_RS01300) and HMPREF9341_RS01195 and (HMPREF9341_RS01170 or HMPREF9341_RS01290) and HMPREF9341_RS01190 and HMPREF9341_RS01210 and (HMPREF9341_RS01175 or HMPREF9341_RS01295) and HMPREF9341_RS01185

11. Nitrate reductase (Ubiquinol-8) (NO3R1), EC 1.7.99.4
   2 H+ [cytosol] + Nitrate [cytosol] + Ubiquinol-8 [cytosol] -> H2O [cytosol] + 2 H+ [extracellular space] + Nitrite [cytosol] + Ubiquinone-8 [cytosol]
   Genes: 765061.3.931_3.peg or 765061.3.932_4.peg or 765061.3.933_2.peg or 765061.3.934_1.peg

12. sn-glycerol 3-phosphate:quinone oxidoreductase (SNG3PQOR)
   Glycerol 3-phosphate + Chinone <-> Dihydroxyacetone phosphate + Hydroquinone  (cytosol)
   Genes: WP_002520831.1 or WP_002512663.1

13. Cytochrome oxidase, proton pump (Menaquinol) (CYOmq), EC 1.10.3.12
   4 H+ [cytosol] + Menaquinol 8 [cytosol] + 0.5 O2 [cytosol] -> H2O [cytosol] + 4 H+ [extracellular space] + Menaquinone 8 [cytosol]
   Genes: 765061.3.1890_7.peg or 765061.3.1901_8.peg or 765061.3.1902_6.peg or 765061.3.1903_5.peg

14. NADH dehydrogenase (menaquinone-8 & 0 protons) (NADH10), EC 1.6.5.3
   H+ + Menaquinone 8 + NADH -> Menaquinol 8 + NAD+  (cytosol)
   Genes: WP_002514904.1 or HMPREF9341_RS08300 or WP_002522008.1 or WP_002512868.1 or WP_002514905.1 or WP_032507978.1

15. cytochrome oxidase bd (menaquinol-8: 2 protons) (CYTBD2), EC 1.10.3.12
   2 H+ [cytosol] + Menaquinol 8 [cytosol] + 0.5 O2 [cytosol] -> H2O [cytosol] + 2 H+ [extracellular space] + Menaquinone 8 [cytosol]
   Genes: 765061.3.570_19.peg or 765061.3.571_17.peg

16. Dimethyl sulfoxide reductase (Menaquinol 8) (DMSOR1), EC 1.8.5.3
   Dimethyl sulfoxide + Menaquinol 8 -> Dimethyl sulfide + H2O + Menaquinone 8  (cytosol)
   Genes: HMPREF9341_RS06575 and HMPREF9341_RS06580 and HMPREF9341_RS06585

17. Dimethyl sulfoxide reductase (Menaquinol) (DMSORmq)
   Dimethyl sulfoxide [extracellular space] + Menaquinol 8 [cytosol] -> Dimethyl sulfide [extracellular space] + H2O [extracellular space] + Menaquinone 8 [cytosol]
   Genes: 765061.3.939_18.peg or 765061.3.940_16.peg or 765061.3.941_13.peg

18. Nitrate reductase (Menaquinol-8) (NO3R2), EC 1.7.99.4
   2 H+ [cytosol] + Menaquinol 8 [cytosol] + Nitrate [cytosol] -> H2O [cytosol] + 2 H+ [extracellular space] + Menaquinone 8 [cytosol] + Nitrite [cytosol]
   Genes: 765061.3.931_3.peg or 765061.3.932_4.peg or 765061.3.933_2.peg or 765061.3.934_1.peg

19. Trimethylamine N-oxide reductase (menaquinol 8) (TMAOR1), EC 1.6.6.9
   H+ + Menaquinol 8 + Trimethylamine N-oxide -> H2O + Menaquinone 8 + trimethylamine  (cytosol)
   Genes: HMPREF9341_RS06575 and HMPREF9341_RS06580 and HMPREF9341_RS06585

20. Dimethyl sulfoxide reductase (Demethylmenaquinol 8) (DMSOR2), EC 1.8.5.3
   2-Demethylmenaquinol 8 + Dimethyl sulfoxide -> 2-Demethylmenaquinone 8 + Dimethyl sulfide + H2O  (cytosol)
   Genes: HMPREF9341_RS06585 and HMPREF9341_RS06580 and HMPREF9341_RS06575

21. NADH dehydrogenase (demethylmenaquinone-8 & 0 protons) (NADH9), EC 1.6.5.3
   2-Demethylmenaquinone 8 + H+ + NADH -> 2-Demethylmenaquinol 8 + NAD+  (cytosol)
   Genes: WP_002514905.1 or WP_032507978.1 or WP_002512868.1 or WP_002522008.1 or HMPREF9341_RS08300 or WP_002514904.1

22. Dimethyl sulfoxide reductase (2-demethylmenaquinone) (DMSORdmq)
   2-Demethylmenaquinol 8 [cytosol] + Dimethyl sulfoxide [extracellular space] -> 2-Demethylmenaquinone 8 [cytosol] + Dimethyl sulfide [extracellular space] + H2O [extracellular space]
   Genes: 765061.3.939_18.peg or 765061.3.940_16.peg or 765061.3.941_13.peg

23. Trimethylamine N-oxide reductase (demethylmenaquinol 8) (TMAOR2), EC 1.6.6.9
   2-Demethylmenaquinol 8 + H+ + Trimethylamine N-oxide -> 2-Demethylmenaquinone 8 + H2O + trimethylamine  (cytosol)
   Genes: HMPREF9341_RS06585 and HMPREF9341_RS06575 and HMPREF9341_RS06580

Genes: HMPREF9341_RS04670, HMPREF9341_RS04665, HMPREF9341_RS04690, HMPREF9341_RS04655, HMPREF9341_RS04650, HMPREF9341_RS04660, HMPREF9341_RS02285, HMPREF9341_RS02290, HMPREF9341_RS02340, 765061.3.1890_7.peg, 765061.3.1901_8.peg, 765061.3.1902_6.peg, 765061.3.1903_5.peg, 765061.3.570_19.peg, 765061.3.571_17.peg, HMPREF9341_RS06575, HMPREF9341_RS06580, HMPREF9341_RS06585, 765061.3.939_18.peg, 765061.3.940_16.peg, 765061.3.941_13.peg, HMPREF9341_RS10100, HMPREF9341_RS00465, HMPREF9341_RS08190, WP_002514904.1, HMPREF9341_RS08300, WP_002522008.1, WP_002512868.1, WP_002514905.1, WP_032507978.1, HMPREF9341_RS01225, HMPREF9341_RS01200, HMPREF9341_RS01220, HMPREF9341_RS01230, HMPREF9341_RS01165, HMPREF9341_RS01215, HMPREF9341_RS07735, HMPREF9341_RS01180, HMPREF9341_RS01205, HMPREF9341_RS01300, HMPREF9341_RS01195, HMPREF9341_RS01170, HMPREF9341_RS01290, HMPREF9341_RS01190, HMPREF9341_RS01210, HMPREF9341_RS01175, HMPREF9341_RS01295, HMPREF9341_RS01185, 765061.3.931_3.peg, 765061.3.932_4.peg, 765061.3.933_2.peg, 765061.3.934_1.peg, WP_002520831.1, WP_002512663.1